A KEGG organism pathway
Organism: Thalassotalea sp. PS06 (Prokaryotes > Bacteria > other Gammaproteobacteria > Thalassotalea)
Projected from a reference pathway through KEGG orthologs, so not all of it need apply to this organism.

Reaction sequence 1:
1) Nitrate => Nitrite. Nitrite + Acceptor + H2O <=> Nitrate + Reduced acceptor (R00798, EC 1.7.99.-). Catalysed by assimilatory nitrate reductase catalytic subunit: FNC98_01540; nitrate reductase (cytochrome): napA (FNC98_03430); nitrate reductase (cytochrome), electron transfer subunit: FNC98_03425. Alternatively: 2 Ferrocytochrome + Nitrate <=> 2 Ferricytochrome + Nitrite + H2O (R03071, EC 1.9.6.1). Catalysed by nitrate reductase (cytochrome): napA.
2) Nitrite => Ammonia. Ammonia + 3 NAD+ + 2 H2O <=> Nitrite + 3 NADH + 3 H+ (R00787, EC 1.7.1.15). Catalysed by nitrite reductase (NADH) large subunit: nirB (FNC98_01530); nitrite reductase (NADH) small subunit: nirD (FNC98_01535).

Name of this pathway: Nitrogen cycle - Thalassotalea sp. PS06
KEGG pathway thap01310
Class: Pathway map

Modules complete in this genome:
Dissimilatory nitrate reduction, nitrate => ammonia (M00530)
